AGORA2 Staphylococcus aureus subsp aureus 21209: Thiamine metabolism
Organism: Staphylococcus aureus subsp aureus 21209
9 reactions and 9 genes.

reaction | equation | compartment | EC | gene rule | PMID
tRNA uracil 4-sulfurtransferase | Adenylyl-[ThiS protein] + S-sulfanylcysteine-[IscS protein] + NADPH <=> AMP + HS-[IscS protein] + NADP+ + Thiocarboxy-[ThiS protein] | cytosol | - | 904735.3.64_21.peg | -
thiazole phosphate synthesis | ATP + L-cysteine + 1-deoxy-D-xylulose 5-phosphate + L-tyrosine => 4-Hydroxy-benzyl alcohol + 4-Methyl-5-(2-phosphoethyl)-thiazole + L-alanine + AMP + CO2 + H2O + H+ + Diphosphate | cytosol | - | unknown genes and SA21209_RS10150 and unknown genes | -
thiamine-phosphate diphosphorylase | 2-Methyl-4-amino-5-hydroxymethylpyrimidine diphosphate + 4-Methyl-5-(2-phosphoethyl)-thiazole + H+ => Diphosphate + Thiamin monophosphate | cytosol | 2.5.1.3 | SA21209_RS15565 | -
Thiamine-phosphate diphosphorylase | 2-Methyl-4-amino-5-hydroxymethylpyrimidine diphosphate + 4-Methyl-5-[2-(phosphonooxy)ethyl]-1,3-thiazole-2-carboxylate + 2 H+ <=> CO2 + Diphosphate + Thiamin monophosphate | cytosol | - | 904735.3.2202_5.peg | -
Thiamin Pyrophosphokinase (Ec 2.7.6.2) | ATP + Thiamin => AMP + H+ + Thiamine diphosphate | cytosol | 2.7.6.2 | SA21209_RS14040 | -
thiaminase | H2O + Thiamin => 4-Amino-5-hydroxymethyl-2-methylpyrimidine + 4-Methyl-5-(2-hydroxyethyl)-thiazole + H+ | cytosol | 3.5.99.2 | SA21209_RS15580 | -
hydroxymethylpyrimidine kinase (ATP) | 4-Amino-5-hydroxymethyl-2-methylpyrimidine + ATP => 4-Amino-2-methyl-5-phosphomethylpyrimidine + ADP + H+ | cytosol | 2.7.1.49 | SA21209_RS15575 | -
phosphomethylpyrimidine kinase | 4-Amino-2-methyl-5-phosphomethylpyrimidine + ATP => 2-Methyl-4-amino-5-hydroxymethylpyrimidine diphosphate + ADP | cytosol | 2.7.4.7 | 904735.3.2204_18.peg | -
hydroxyethylthiazole kinase | 4-Methyl-5-(2-hydroxyethyl)-thiazole + ATP => 4-Methyl-5-(2-phosphoethyl)-thiazole + ADP + H+ | cytosol | 2.7.1.50 | SA21209_RS15570 | -

Genes: SA21209_RS15570, SA21209_RS15575, 904735.3.2204_18.peg, 904735.3.64_21.peg, SA21209_RS10150, SA21209_RS14040, SA21209_RS15580, SA21209_RS15565, 904735.3.2202_5.peg